AGORA2 Escherichia coli 1827 70: Ascorbate and aldarate metabolism
Organism: Escherichia coli 1827 70
5 reactions and 9 genes.

1. 2-Dehydro-3-deoxy-L-arabinonate hydro-lyase (2DDPENTHL), EC 4.2.1.43
   2-Dehydro-3-deoxy-L-pentonate => 2,5-Dioxopentanoate + H2O  (cytosol)
   Genes: WP_000048202.1 or EC182770_RS21860

2. L-ascorbate 6-phosphate lactonase (ASCBPL), EC 3.1.1.-
   L-ascorbate-6-phosphate + H2O => 3-keto-L-gulonate-6-phosphate + H+  (cytosol)
   Genes: EC182770_RS23430

3. galactarate dehydratase (GALCTD), EC 4.2.1.42
   D-Galactarate => 5-Dehydro-4-deoxy-D-glucarate + H2O  (cytosol)
   Genes: (EC182770_RS16210 or WP_001273753.1) or (WP_001226588.1 or EC182770_RS22025 or EC182770_RS12590)

4. 5-dehydro-4-deoxyglucarate aldolase (GLCRAL), EC 4.1.2.20
   5-Dehydro-4-deoxy-D-glucarate => 2-Hydroxy-3-oxopropanoate + Pyruvate  (cytosol)
   Genes: EC182770_RS16220

5. 2-dehydro-3-deoxyglucarate aldolase (EC 4.1.2.20) (2DH3DGLCA)
   2-Hydroxy-3-oxopropanoate + Pyruvate <=> 2-Dehydro-3-deoxy-D-glucarate  (cytosol)
   Genes: EC182770_RS16220

Genes: WP_000048202.1, EC182770_RS21860, EC182770_RS16220, EC182770_RS23430, EC182770_RS16210, WP_001273753.1, WP_001226588.1, EC182770_RS22025, EC182770_RS12590